Tyrosine metabolism in Collinsella ihuae GD8
Subsystem of AGORA2 Collinsella ihuae GD8, a genome-scale metabolic model of Collinsella ihuae GD8, version 2.01. It holds 5 reactions and 7 genes.

1. Arogenate dehydrogenase (NAD+) (L_AROND), EC 1.3.1.43
   L-Arogenate + NAD+ <-> CO2 + NADH + L-tyrosine  (cytosol)
   Genes: BN3789_RS07380
   MetaNetX MNXR7251

2. 2-iminoacetate synthase (2IMZS)
   S-Adenosyl-L-methionine + NADPH + L-tyrosine <-> 5-Deoxyadenosine + H+ + Iminoglycine + L-methionine + NADP+ + p-Cresol  (cytosol)
   Genes: BN3789_RS00710

3. Arogenate dehydrogenase (NADP+) (L_ARONR), EC 1.3.1.78
   L-Arogenate + NADP+ <-> CO2 + NADPH + L-tyrosine  (cytosol)
   Genes: BN3789_RS07380
   MetaNetX MNXR8606

4. Tyrosine Transaminase (TYRTA), EC 2.6.1.1, 2.6.1.5, 2.6.1.57, 2.6.1.9
   2-Oxoglutarate + L-tyrosine <-> 3-(4-hydroxyphenyl)pyruvate + L-glutamate  (cytosol)
   Genes: (BN3789_RS02250 or BN3789_RS09390 or BN3789_RS04810) or BN3789_RS04810 or BN3789_RS04810 or BN3789_RS05710
   KEGG R00734; MetaNetX MNXR105000

5. prephenate dehydrogenase (PPND), EC 1.3.1.12
   NAD+ + Prephenate -> 3-(4-hydroxyphenyl)pyruvate + CO2 + NADH  (cytosol)
   Genes: BN3789_RS07390
   MetaNetX MNXR4402